folate transformations I in an organism or community that the file does not name
Subsystem of Mada85 (Talon-Jost/SynCom), a genome-scale metabolic model of an organism or community that the file does not name. It holds 8 reactions and 5 genes.

reaction | equation | compartment | EC | gene rule | PMID
rxn00693_c0: 5-Methyltetrahydrofolate:L-homocysteine S-methyltransferase | Homocysteine + 5-Methyltetrahydrofolate => L-Methionine + Tetrahydrofolate | cytosol | 2.1.1.13 | gnl_DSMZ_unitig_0_quiver_consensus_1667335_1670913 | -
rxn00690_c0: Formate:tetrahydrofolate ligase (ADP-forming) | ATP + Formate + Tetrahydrofolate => Phosphate + ADP + 10-Formyltetrahydrofolate | cytosol | 6.3.4.3 | - | -
rxn00691_c0: 10-Formyltetrahydrofolate amidohydrolase | H2O + 10-Formyltetrahydrofolate => H+ + Formate + Tetrahydrofolate | cytosol | 3.5.1.10 | gnl_DSMZ_unitig_0_quiver_consensus_1023362_1024192 | -
rxn00692_c0: 5,10-Methylenetetrahydrofolate:glycine hydroxymethyltransferase | H2O + Glycine + 5-10-Methylenetetrahydrofolate <=> L-Serine + Tetrahydrofolate | cytosol | 2.1.2.1 | gnl_DSMZ_unitig_0_quiver_consensus_844545_845789 | -
rxn15964_c0: 5,10-methylenetetrahydromethanopterin:glycine hydroxymethyltransferase | L-Serine + H4MPT => H2O + Glycine + 5,10-Methylenetetrahydromethanopterin | cytosol | 2.1.2.1 | gnl_DSMZ_unitig_0_quiver_consensus_844545_845789 | - Closed in the default model.
rxn01211_c0: 5,10-Methenyltetrahydrofolate 5-hydrolase(decyclizing) | H2O + 5-10-Methenyltetrahydrofolate <=> H+ + 10-Formyltetrahydrofolate | cytosol | 3.5.4.9 | gnl_DSMZ_unitig_0_quiver_consensus_2479884_2479054 | -
rxn00907_c0: 5,10-methylenetetrahydrofolate:NADP+ oxidoreductase | NADP + 5-10-Methylenetetrahydrofolate <=> NADPH + 5-10-Methenyltetrahydrofolate | cytosol | 1.5.1.5 | gnl_DSMZ_unitig_0_quiver_consensus_2479890_2479057 | -
rxn16206_c0: 5-methyltetrahydropteroyltri-L-glutamate:L-selenohomocysteine Se-methyltransferase | 5-Methyltetrahydropteroyltri-L-glutamate + Selenohomocysteine <=> Tetrahydropteroyltri-L-glutamate + Selenomethionine | cytosol | 2.1.1.13 | gnl_DSMZ_unitig_0_quiver_consensus_1667335_1670913 | -

Genes: gnl_DSMZ_unitig_0_quiver_consensus_1023362_1024192, gnl_DSMZ_unitig_0_quiver_consensus_844545_845789, gnl_DSMZ_unitig_0_quiver_consensus_1667335_1670913, gnl_DSMZ_unitig_0_quiver_consensus_2479890_2479057, gnl_DSMZ_unitig_0_quiver_consensus_2479884_2479054